Cysteine and methionine metabolism in an organism or community that the file does not name
Subsystem of 2014_09_10_model (marichards/methanococcus), a genome-scale metabolic model of an organism or community that the file does not name. It holds 17 reactions and 14 genes.
The model file names no subsystems; reactions are grouped by the subsystem or pathway that their identifiers have in BiGG, VMH, KEGG or MetaCyc, so a group may be only a fragment of its pathway.

1. O-Acetyl-L-homoserine acetate-lyase (adding methanethiol), EC 2.5.1.49, 4.2.99.10
   O-Acetyl-L-homoserine + H2S => H + Homocysteine + Acetate  (cytosol)
   Genes: mmp0012

2. 5-Methyltetrahydropteroyltri-L-glutamate:L-homocysteine, EC 2.1.1.14
   Homocysteine + 5-Methyltetrahydropteroyltri-L-glutamate <=> L-Methionine + Tetrahydropteroyltri-L-glutamate  (cytosol)
   Genes: mmp0401

3. ATP:L-methione S-adenosyltransferase, EC 2.5.1.6
   L-Methionine + H2O + ATP => Phosphate + PPi + S-Adenosyl-L-methionine  (cytosol)
   Genes: mmp1640

4. S-Adenosyl-L-methionine carboxy-lyase, EC 4.1.1.50
   H + S-Adenosyl-L-methionine => CO2 + S-Adenosylmethioninamine  (cytosol)
   Genes: mmp1583

5. S-Adenosylmethioninamine:putrescine 3-aminopropyltransferase, EC 2.5.1.16
   Putrescine + S-Adenosylmethioninamine => H + 5-Methylthioadenosine + Spermidine  (cytosol)
   Genes: mmp1584

6. 5'-Methylthioadenosine:orthophosphate, EC 2.4.2.28
   H + Phosphate + 5-Methylthioadenosine <=> Adenine + methylthioribose-1-phosphate  (cytosol)
   Genes: mmp0185

7. 5-Methylthio-5-deoxy-D-ribose-1-phosphate ketol-isomerase, EC 5.3.1.23
   methylthioribose-1-phosphate <=> methylthioribulose-1-phosphate  (cytosol)
   Genes: mmp1618

8. S-Methyl-5-thio-D-ribulose-1-phosphate hydro-lyase, EC 4.2.1.109
   methylthioribulose-1-phosphate => H2O + 2_3-diketo5-methylthio-1-phosphopentane  (cytosol)
   Genes: mmp1187

9. S-Adenosylmethioninamine:putrescine 3-aminopropyltransferase, EC 2.5.1.16, 2.5.1.22
   H + 5-Methylthioadenosine + Spermine => Spermidine + S-Adenosylmethioninamine  (cytosol)

10. L-methionine:oxidized-thioredoxin S-oxidoreductase, EC 1.8.4.13, 1.8.4.14
   Oxidized thioredoxin + L-Methionine + H2O <=> Reduced thioredoxin + L-Methionine_S-oxide  (cytosol)
   Genes: mmp0848

11. O-Acetyl-L-homoserine acetate-lyase (adding methanethiol)
   O-Acetyl-L-homoserine + H2S2O3 + Reduced thioredoxin => Oxidized thioredoxin + Homocysteine + Sulfite + Acetate  (cytosol)
   Genes: mmp0012

12. S-Adenosyl-L-homocysteine hydrolase, EC 3.3.1.1
   H2O + S-Adenosyl-homocysteine <=> Homocysteine + Adenosine  (cytosol)
   Genes: mmp0920

13. 5-Methyltetrahydrofolate:L-homocysteine S-methyltransferase, EC 2.1.1.13
   Homocysteine + 5-Methyltetrahydrofolate => L-Methionine + Tetrahydrofolate  (cytosol)
   Genes: mmp1151 and mmp0829

14. Succinyl-CoA:L-homoserine O-succinyltransferase, EC 2.3.1.46
   L-Homoserine + Succinyl-CoA => CoA + O-Succinyl-L-homoserine  (cytosol)

15. O-Succinyl-L-homoserine succinate-lyase (adding cysteine), EC 2.5.1.-, 2.5.1.48
   H2S + O-Succinyl-L-homoserine => H + Homocysteine + Succinate  (cytosol)
   Genes: mmp0012

16. 2-keto-4-methylthiobutyrate transamination, EC 2.6.1.5, 2.6.1.57
   L-Glutamate + 4-methylthio_2-oxobutyrate => L-Methionine + 2-Oxoglutarate  (cytosol)
   Genes: mmp1527

17. (R)-2-hydroxyacid:NAD+ oxidoreductase, EC 1.1.1.272, 1.1.1.337
   NAD + (2R)-3-sulfolactate <=> H + NADH + 3-sulfopyruvate  (cytosol)
   Genes: mmp1133